Inorganic Ion Transport and Metabolism in an organism or community that the file does not name
Subsystem of B_longum_subsp_infantis (cdanielmachado/carveme_paper), a genome-scale metabolic model of an organism or community that the file does not name. It holds 20 reactions and 11 genes.
The model file names no subsystems; reactions are grouped by the subsystem or pathway that their identifiers have in BiGG, VMH, KEGG or MetaCyc, so a group may be only a fragment of its pathway.

reaction | equation | compartment | EC | gene rule | PMID
Chloride transport out via proton antiport (2:1) (periplasm) | H+ [cytosol] + 2 Chloride [periplasm] => 2 Chloride [cytosol] + H+ [periplasm] | several | - | BAJ67720_1 or BAJ69351_1 | -
Iron (II) transport via ABC system (periplasm) | ATP [cytosol] + H2O [cytosol] + Fe2+ [periplasm] => ADP [cytosol] + Fe2+ [cytosol] + H+ [cytosol] + Phosphate [cytosol] | several | - | BAJ69287_1 or BAJ69313_1 | -
Iron (II) transport in via proton symport (periplasm) | Fe2+ [periplasm] + H+ [periplasm] => Fe2+ [cytosol] + H+ [cytosol] | several | - | BAJ68046_1 | -
Potassium transport in via proton symport (periplasm) | H+ [periplasm] + Potassium [periplasm] => H+ [cytosol] + Potassium [cytosol] | several | - | BAJ70045_1 | -
Magnesium (Mg+2) ABC transporter (ubtake, periplasm) | ATP [cytosol] + H2O [cytosol] + Magnesium [periplasm] => ADP [cytosol] + H+ [cytosol] + Magnesium [cytosol] + Phosphate [cytosol] | several | 3.6.3.2 | BAJ68538_1 | -
Manganese (Mn+2) transport out via proton antiport (periplasm) | Mn2+ [cytosol] + H+ [periplasm] => H+ [cytosol] + Mn2+ [periplasm] | several | - | BAJ68450_1 | -
Sodium proton antiporter (H:NA is 2) (periplasm) | Sodium [cytosol] + 2 H+ [periplasm] => 2 H+ [cytosol] + Sodium [periplasm] | several | - | BAJ69346_1 | -
Ammonia reversible transport (periplasm) | Ammonium [periplasm] <=> Ammonium [cytosol] | several | - | none (spontaneous) | -
Nickle (Ni+2) transport out via proton antiport (periplasm) | Nickel [cytosol] + H+ [periplasm] => H+ [cytosol] + Nickel [periplasm] | several | - | BAJ68450_1 | -
Phosphate reversible transport via symport (periplasm) | H+ [periplasm] + Phosphate [periplasm] <=> H+ [cytosol] + Phosphate [cytosol] | several | - | BAJ69274_1 | -
Salmochelin S4 Fe III transport via ABC system periplasm | ATP [cytosol] + H2O [cytosol] + Salmochelin-S4-Fe-III [periplasm] => ADP [cytosol] + H+ [cytosol] + Phosphate [cytosol] + Salmochelin-S4-Fe-III [cytosol] | several | - | - | -
Salmochelin S4 Fe III reduction Fe III unloading | Reduced FMN + 2 Salmochelin-S4-Fe-III => 2 Fe2+ + FMN + 2 H+ + 2 Salmochelin-S4 | cytosol | - | - | -
Salmochelin S4 transport secretion periplasm | H+ [periplasm] + Salmochelin-S4 [periplasm] => H+ [cytosol] + Salmochelin-S4 [extracellular space] | several | - | - | -
Cadmium (Cd+2) transport out via proton antiport (periplasm) | Cadmium [cytosol] + H+ [periplasm] => H+ [cytosol] + Cadmium [periplasm] | several | - | BAJ68450_1 | -
Cadmium (+2) transport in via permease (no H+) | Cadmium [periplasm] => Cadmium [cytosol] | several | - | - | -
Cobalt (Co+2) ABC transporter (periplasm) | ATP [cytosol] + Co2+ [cytosol] + H2O [cytosol] => ADP [cytosol] + H+ [cytosol] + Phosphate [cytosol] + Co2+ [periplasm] | several | - | BAJ67698_1 | -
Cobalt transport in via permease (no H+) | Co2+ [periplasm] => Co2+ [cytosol] | several | - | - | -
Cobalt (Co+2) transport out via proton antiport (periplasm) | Co2+ [cytosol] + H+ [periplasm] => H+ [cytosol] + Co2+ [periplasm] | several | - | BAJ68450_1 | -
Zinc (Zn+2) ABC transporter, efflux (periplasm) | ATP [cytosol] + H2O [cytosol] + Zinc [cytosol] => ADP [cytosol] + H+ [cytosol] + Phosphate [cytosol] + Zinc [periplasm] | several | 3.6.3.5 | BAJ67698_1 | -
Zinc transport in via permease (no H+) | Zinc [periplasm] => Zinc [cytosol] | several | - | - | -